One subsystem of M_xanthus_model_V5_2 (BondonMickael/M_xanthus-E_coli-Predation), a genome-scale metabolic model of an organism or community that the file does not name: 12 reactions and 10 genes.
The model file names no subsystems; reactions are grouped by the subsystem or pathway that their identifiers have in BiGG, VMH, KEGG or MetaCyc, so a group may be only a fragment of its pathway.

- apo-ACP + CoA <-> ACP + H+ + Adenosine 3-5-bisphosphate in the cytosol. CoA:apo-[acyl-carrier-protein] pantetheinephosphotransferase (EC 2.7.8.7, 2.7.8.-), encoded by MXAN_4350. Rhea 12071; KEGG R01625; MetaNetX MNXR107095, MNXR95403.
- ATP + PAN -> 4-phosphopantothenate + ADP + H+ in the cytosol. ATP:pantothenate 4'-phosphotransferase (EC 2.7.1.33), encoded by MXAN_4151 or MXAN_2325. Rhea 16376, 16374; KEGG R03018; MetaNetX MNXR139165, MNXR103050.
- 4-phosphopantothenate + CTP + L-Cysteine -> (R)-4'-Phosphopantothenoyl-L-cysteine + CMP + H+ + PPi in the cytosol. (R)-4'-Phosphopantothenate:L-cysteine ligase [c] (EC 6.3.2.5), encoded by MXAN_4395. Rhea 19398, 19400; KEGG R04231; MetaNetX MNXR103119.
- (R)-4'-Phosphopantothenoyl-L-cysteine + H+ -> CO2 + Phosphopantetheine in the cytosol. N-[(R)-4'-Phosphopantothenoyl]-L-cysteine carboxy-lyase (EC 4.1.1.36), encoded by MXAN_4395. Rhea 16794, 16796; KEGG R03269; MetaNetX MNXR141985, MNXR103098.
- ATP + H+ + Phosphopantetheine -> Dephospho-CoA + PPi in the cytosol. ATP:pantetheine-4'-phosphate adenylyltransferase (EC 2.7.7.3), encoded by MXAN_3385 and MXAN_5358. Rhea 19804, 19802; KEGG R03035; MetaNetX MNXR141973, MNXR138056.
- ATP + Dephospho-CoA -> ADP + CoA + H+ in the cytosol. ATP:dephospho-CoA 3'-phosphotransferase (EC 2.7.1.24), encoded by MXAN_3021. Rhea 18248, 18246; KEGG R00130; MetaNetX MNXR97762.
- 4-phosphopantothenate + ATP + L-Cysteine -> (R)-4'-Phosphopantothenoyl-L-cysteine + AMP + H+ + PPi in the cytosol. (R)-4'-Phosphopantothenate:L-cysteine ligase (EC 6.3.2.5, 6.3.2.51), encoded by MXAN_4395. Rhea 25159, 25157; KEGG R04230; MetaNetX MNXR103120.
- ATP + N-Pantothenoylcysteine -> (R)-4'-Phosphopantothenoyl-L-cysteine + ADP + H+ in the cytosol. ATP:pantothenate 4'-phosphotransferase (EC 2.7.1.33), encoded by MXAN_4151 or MXAN_2325. KEGG R04391; MetaNetX MNXR95866.
- 3-Methyl-2-oxobutanoate + H2O + 5-10-Methylenetetrahydrofolate -> 2-Dehydropantoate + Tetrahydrofolate in the cytosol. 5,10-Methylenetetrahydrofolate:3-methyl-2-oxobutanoate hydroxymethyltransferase [c] (EC 2.1.2.11), encoded by MXAN_2055. Rhea 11827; KEGG R01226; MetaNetX MNXR141870, MNXR139028.
- 2-Dehydropantoate + H+ + NADPH -> NADP + Pantoate in the cytosol. (R)-Pantoate:NADP+ 2-oxidoreductase (EC 1.1.1.169), encoded by MXAN_3121. Rhea 16236, 16235; KEGG R02472; MetaNetX MNXR141943, MNXR97779.
- H+ + N-Pantothenoylcysteine <-> CO2 + Pantetheine in the cytosol. N-((R)-Pantothenoyl)-L-cysteine carboxy-lyase (EC 4.1.1.30), encoded by xx.
- ATP + Pantetheine -> ADP + H+ + Phosphopantetheine in the cytosol. ATP:pantothenate 4'-phosphotransferase (EC 2.7.1.33, 2.7.1.34), encoded by MXAN_4151 or MXAN_2325. Rhea 22475; KEGG R02971; MetaNetX MNXR141971, MNXR138055.

Genes: MXAN_4395, MXAN_3021, MXAN_3385, MXAN_5358, MXAN_4350, MXAN_4151, MXAN_2325, MXAN_3121, MXAN_2055, xx

Subsystem: Pantothenate and CoA biosynthesis